IAI1 (PaulineGHG/aucomana): fatty acid beta-oxidation VI (peroxisome)
Organism: an organism or community that the file does not name
4 reactions and 10 genes.

1. 2,3,4-saturated fatty acyl-CoA synthetase (ACYLCOASYN-RXN)
   a 2,3,4-saturated fatty acid + CoA + ATP -> a 2,3,4-saturated fatty acyl CoA + diphosphate + AMP  (cytosol)
   Genes: (ECIAI1_1874) or (ECIAI1_2702)

2. enoyl-CoA hydratase-isomerase (ENOYL-COA-HYDRAT-RXN)
   a (2E)-2-enoyl-CoA + H2O -> a 2,3,4-saturated (3S)-3-hydroxyacyl-CoA  (cytosol)
   Genes: (ECIAI1_4039) or (ECIAI1_1394) or (ECIAI1_2418) or (ECIAI1_1393)

3. putative 3-hydroxyacyl-CoA dehydrogenase (OHACYL-COA-DEHYDROG-RXN)
   a 2,3,4-saturated (3S)-3-hydroxyacyl-CoA + NAD+ -> NADH + a 2,3,4-saturated 3-oxoacyl-CoA + H+  (cytosol)
   Genes: (ECIAI1_2418) or (ECIAI1_4039) or (ECIAI1_1488)

4. beta-ketoacyl-CoA thiolase, anaerobic, subunit (KETOACYLCOATHIOL-RXN)
   CoA + a 2,3,4-saturated 3-oxoacyl-CoA -> a 2,3,4-saturated fatty acyl CoA + acetyl-CoA  (cytosol)
   Genes: (ECIAI1_4038) or (ECIAI1_2419) or (ECIAI1_1397)

Genes: ECIAI1_1874, ECIAI1_2702, ECIAI1_4039, ECIAI1_1394, ECIAI1_2418, ECIAI1_1393, ECIAI1_4038, ECIAI1_2419, ECIAI1_1397, ECIAI1_1488